AGORA2 Rhodococcus erythropolis XP: Benzoate degradation
Organism: Rhodococcus erythropolis XP
8 reactions and 8 genes.

1. 2-Oxo-2,5-dihydrofuran-5-acetate delta3-delat2-isomerase, EC 5.3.3.4
   Muconolactone <=> 5-Oxo-4,5-dihydrofuran-2-acetate  (cytosol)
   Genes: KEI_RS0108200

2. 3-oxoadipate enol-lactone hydrolase, EC 3.1.1.24
   5-Oxo-4,5-dihydrofuran-2-acetate + H2O => 3-Oxoadipate + H+  (cytosol)
   Genes: KEI_RS0116180

3. protocatechuate 3,4-dioxygenase, EC 1.13.11.3
   Protocatechuate + O2 => 3-Carboxy-cis,cis-muconate + 2 H+  (cytosol)
   Genes: KEI_RS0107500 or KEI_RS0107495

4. 2-Carboxy-2,5-dihydro-5-oxofuran-2-acetate lyase (decyclizing), EC 5.5.1.2
   2-Carboxy-2,5-dihydro-5-oxofuran-2-acetate <=> 3-Carboxy-cis,cis-muconate + H+  (cytosol)
   Genes: KEI_RS0107505

5. 3-oxoadipyl-CoA thiolase, EC 2.3.1.174
   CoA + 3-Oxoadipyl-CoA => Acetyl-CoA + Succinyl-CoA  (cytosol)

6. catechol 1,2-dioxygenase, EC 1.13.11.1
   Catechol + O2 => cis,cis-Muconate + H+  (cytosol)
   Genes: KEI_RS0108210

7. muconate cycloisomerase, EC 5.5.1.1
   cis,cis-Muconate + H+ <=> mucolactone  (cytosol)
   Genes: KEI_RS0108205

8. 4-carboxymuconolactone decarboxylase, EC 4.1.1.44
   2-Carboxy-2,5-dihydro-5-oxofuran-2-acetate + H+ => 5-Oxo-4,5-dihydrofuran-2-acetate + CO2  (cytosol)
   Genes: KEI_RS0107510